124 (SBRG/bigg_models): Purine and Pyrimidine Biosynthesis
Organism: an organism or community that the file does not name
26 reactions and 22 genes.

1. Phosphoribosylaminoimidazole carboxylase (mutase rxn), EC 5.4.99.18
   5-amino-1-(5-phospho-D-ribosyl)imidazole-4-carboxylate <-> 5-phosphoribosyl-5-carboxyaminoimidazole  (cytosol)
   Genes: ECABU_c06020

2. Aspartate carbamoyltransferase, EC 2.1.3.2
   Carbamoyl phosphate + L-Aspartate -> Phosphate + H+ + N-Carbamoyl-L-aspartate  (cytosol)
   Genes: (ECABU_c48110 and ECABU_c48120) or ECABU_c48120

3. Dihydroorotase, EC 3.5.2.3
   (S)-Dihydroorotate + H2O <-> N-Carbamoyl-L-aspartate + H+  (cytosol)
   Genes: ECABU_c12760

4. CTP synthase (glutamine), EC 6.3.4.2
   L-Glutamine + H2O + ATP + UTP -> Phosphate + 2 H+ + ADP + CTP + L-Glutamate  (cytosol)
   Genes: ECABU_c30510

5. Dihydoorotic acid dehydrogenase (quinone8)
   Ubiquinone-8 + (S)-Dihydroorotate -> Orotate + Ubiquinol-8  (cytosol)
   Genes: ECABU_c09770

6. Orotate phosphoribosyltransferase, EC 2.4.2.10
   Diphosphate + Orotidine 5'-phosphate <-> Orotate + 5-Phospho-alpha-D-ribose 1-diphosphate  (cytosol)
   Genes: ECABU_c40810

7. Glutamine phosphoribosyldiphosphate amidotransferase, EC 2.4.2.14
   L-Glutamine + H2O + 5-Phospho-alpha-D-ribose 1-diphosphate -> Diphosphate + L-Glutamate + 5-Phospho-beta-D-ribosylamine  (cytosol)
   Genes: ECABU_c26440

8. Phosphoribosylglycinamide synthase, EC 6.3.4.13
   ATP + Glycine + 5-Phospho-beta-D-ribosylamine <-> Phosphate + ADP + N1-(5-Phospho-D-ribosyl)glycinamide + H+  (cytosol)
   Genes: ECABU_c45210

9. Phosphoribosylglycinamide formyltransferase, EC 2.1.2.2
   10-Formyltetrahydrofolate + N1-(5-Phospho-D-ribosyl)glycinamide <-> H+ + N2-Formyl-N1-(5-phospho-D-ribosyl)glycinamide + 5,6,7,8-Tetrahydrofolate  (cytosol)
   Genes: ECABU_c28000

10. Phosphoribosylformylglycinamidine synthase, EC 6.3.5.3
   L-Glutamine + H2O + ATP + N2-Formyl-N1-(5-phospho-D-ribosyl)glycinamide -> Phosphate + 2-(Formamido)-N1-(5-phospho-D-ribosyl)acetamidine + ADP + H+ + L-Glutamate  (cytosol)
   Genes: ECABU_c28580

11. Phosphoribosylaminoimidazole synthase, EC 6.3.3.1
   2-(Formamido)-N1-(5-phospho-D-ribosyl)acetamidine + ATP -> 2 H+ + ADP + 5-amino-1-(5-phospho-D-ribosyl)imidazole + Phosphate  (cytosol)
   Genes: ECABU_c27990

12. Phosphoribosylaminoimidazole carboxylase, EC 6.3.4.18
   ATP + Bicarbonate + 5-amino-1-(5-phospho-D-ribosyl)imidazole -> Phosphate + 5-phosphoribosyl-5-carboxyaminoimidazole + ADP + H+  (cytosol)
   Genes: ECABU_c06010

13. Phosphoribosylaminoimidazolecarboxamide formyltransferase, EC 2.1.2.3
   10-Formyltetrahydrofolate + 5-Amino-1-(5-Phospho-D-ribosyl)imidazole-4-carboxamide <-> 5,6,7,8-Tetrahydrofolate + 5-Formamido-1-(5-phospho-D-ribosyl)imidazole-4-carboxamide  (cytosol)
   Genes: ECABU_c45220

14. IMP cyclohydrolase, EC 2.1.2.3, 3.5.4.10
   H2O + IMP <-> 5-Formamido-1-(5-phospho-D-ribosyl)imidazole-4-carboxamide  (cytosol)
   Genes: ECABU_c45220

15. GAR transformylase-T, EC 2.1.2, 2.1.2.-
   Formate + N1-(5-Phospho-D-ribosyl)glycinamide + ATP -> Phosphate + ADP + H+ + N2-Formyl-N1-(5-phospho-D-ribosyl)glycinamide  (cytosol)
   Genes: ECABU_c21100

16. Dihydroorotic acid (menaquinone-8)
   (S)-Dihydroorotate + Menaquinone 8 -> Menaquinol 8 + Orotate  (cytosol)
   Genes: ECABU_c09770

17. Orotidine-5'-phosphate decarboxylase, EC 4.1.1.23
   Orotidine 5'-phosphate + H+ -> CO2 + UMP  (cytosol)
   Genes: ECABU_c15650

18. Phosphoribosylaminoimidazolesuccinocarboxamide synthase, EC 6.3.2.6
   5-amino-1-(5-phospho-D-ribosyl)imidazole-4-carboxylate + ATP + L-Aspartate -> Phosphate + (S)-2-[5-Amino-1-(5-phospho-D-ribosyl)imidazole-4-carboxamido]succinate + H+ + ADP  (cytosol)
   Genes: ECABU_c27880

19. Adenylosuccinate lyase, EC 4.3.2.2
   (S)-2-[5-Amino-1-(5-phospho-D-ribosyl)imidazole-4-carboxamido]succinate <-> Fumarate + 5-Amino-1-(5-Phospho-D-ribosyl)imidazole-4-carboxamide  (cytosol)
   Genes: ECABU_c13450

20. Adenylsuccinate lyase, EC 4.3.2.2
   N6-(1,2-Dicarboxyethyl)-AMP <-> AMP + Fumarate  (cytosol)
   Genes: ECABU_c13450

21. Fumarate dependent DHORD, EC 1.3.98.1
   (S)-Dihydroorotate + Fumarate -> Succinate + Orotate  (cytosol)

22. PRASCS
   ATP + L-Aspartate + 5-amino-1-(5-phospho-D-ribosyl)imidazole-4-carboxylate <-> Phosphate + (S)-2-[5-Amino-1-(5-phospho-D-ribosyl)imidazole-4-carboxamido]succinate + ADP + H+  (cytosol)
   Genes: ECABU_c27880

23. Adenylosuccinate synthase, EC 6.3.4.4
   GTP + L-Aspartate + IMP -> Phosphate + GDP + N6-(1,2-Dicarboxyethyl)-AMP + 2 H+  (cytosol)
   Genes: ECABU_c47350

24. GMP reductase, EC 1.7.1.7
   GMP + 2 H+ + NADPH -> NADP+ + Ammonium + IMP  (cytosol)
   Genes: ECABU_c01100

25. IMP dehydrogenase, EC 1.1.1.205
   NAD+ + H2O + IMP -> H+ + NADH + Xanthosine 5'-phosphate  (cytosol)
   Genes: ECABU_c28100

26. GMP synthase, EC 6.3.5.2
   H2O + ATP + L-Glutamine + Xanthosine 5'-phosphate -> Diphosphate + AMP + 2 H+ + GMP + L-Glutamate  (cytosol)
   Genes: ECABU_c28090